A KEGG organism pathway
Organism: Porphyromonas gingivalis W83 (Prokaryotes > Bacteria > Bacteroidota > Porphyromonas)
Genes are placed on KEGG's reference pathway by orthology. The organism may not use every step.

Reactions
di-trans,poly-cis-Undecaprenyl diphosphate => di-trans,poly-cis-Undecaprenyl phosphate. di-trans,poly-cis-Undecaprenyl diphosphate + H2O <=> di-trans,poly-cis-Undecaprenyl phosphate + Orthophosphate (R05627, EC 3.6.1.27). Catalysed by undecaprenyl-diphosphatase: PG_1538; undecaprenyl-diphosphatase: PG_1587.

The pathway described above: Teichoic acid biosynthesis - Porphyromonas gingivalis W83
KEGG pathway pgi00552
Class: Metabolism > Glycan biosynthesis and metabolism
